AGORA2 Staphylococcus hominis SK119: Lysine metabolism
Organism: Staphylococcus hominis SK119
12 reactions and 15 genes.

1. Lysine biosynthesis AAA pathway 2/AcetylCoA to Lysine (ACCOALYS2)
   N2-Acetyl-L-aminoadipyl-delta-phosphate + NADPH → N2-Acetyl-L-aminoadipate semialdehyde + NADP+ + phosphate  (cytosol)
   Genes: STAHO0001_RS09115 or WP_002449739.1

2. N2-(D-1-carboxylethyl)-L-lysine:NADP+ oxidoreductase (L-lysine-forming) (CELYSOR)
   H2O + Lysopine + NADP+ ⇌ H+ + L-lysine + NADPH + Pyruvate  (cytosol)
   Genes: STAHO0001_RS09565 or WP_002449763.1

3. lysine decarboxylase (LYSDC), EC 4.1.1.18
   H+ + L-lysine → 1,5-Diaminopentane + CO2  (cytosol)
   Genes: STAHO0001_RS10420

4. 4-hydroxy-tetrahydrodipicolinate synthase (4HTHDS)
   L-Aspartate 4-semialdehyde + Pyruvate ⇌ 4-hydroxy-tetrahydrodipicolinate + H2O + H+  (cytosol)
   Genes: 629742.3.1823.peg

5. 4-hydroxy-tetrahydrodipicolinate reductase (4HTHDR)
   4-hydroxy-tetrahydrodipicolinate + H+ + NADH ⇌ H2O + NAD+ + 2,3,4,5-Tetrahydrodipicolinate  (cytosol)
   Genes: 629742.3.1824.peg

6. L,L-diaminopimelate aminotransferase (irreversible) (26DAPLLATi)
   L-glutamate + H2O + H+ + 2,3,4,5-Tetrahydrodipicolinate → LL-2,6-Diaminoheptanedioate + 2-Oxoglutarate  (cytosol)
   Genes: 629742.3.1825.peg

7. diaminopimelate epimerase (DAPE), EC 5.1.1.7
   LL-2,6-Diaminoheptanedioate ⇌ meso-2,6-Diaminoheptanedioate  (cytosol)
   Genes: STAHO0001_RS09140

8. diaminopimelate decarboxylase (DAPDC), EC 4.1.1.20
   meso-2,6-Diaminoheptanedioate + H+ → CO2 + L-lysine  (cytosol)
   Genes: 629742.3.1065_21.peg or 629742.3.1193_21.peg

9. Acetyl-L,L-diaminopimelate aminotransferase (ACEDIPIT), EC 2.6.1.-
   2-Oxoglutarate + N6-Acetyl-LL-2,6-diaminoheptanedioate ⇌ N Acetyl L 2 amino 6 oxopimelate + L-glutamate  (cytosol)
   Genes: 629742.3.1826.peg

10. D-2,6-Diaminohexanoic acid 5,6-aminomutase (DAHAM)
   D-lysine ⇌ 2,5-Diaminohexanoate  (cytosol)
   Genes: WP_002448312.1

11. N-acetyl-L,L-diaminopimelate deacetylase irreversible (DAPDAi)
   H2O + N6-Acetyl-LL-2,6-diaminoheptanedioate → LL-2,6-Diaminoheptanedioate + Acetate  (cytosol)
   Genes: 629742.3.1827_18.peg

12. D-Lysine:2-oxocarboxylate aminotransferase (DLYSAT)
   2-Oxocarboxylate + D-lysine ⇌ 6-amino-2-oxohexanoic acid + D-Amino acid + H+  (cytosol)
   Genes: dat

Genes: 629742.3.1825.peg, 629742.3.1824.peg, 629742.3.1823.peg, STAHO0001_RS09115, WP_002449739.1, 629742.3.1826.peg, STAHO0001_RS09565, WP_002449763.1, WP_002448312.1, 629742.3.1827_18.peg, 629742.3.1065_21.peg, 629742.3.1193_21.peg, STAHO0001_RS09140, dat, STAHO0001_RS10420